Squalene and cholesterol synthesis in Staphylococcus aureus M1367
Subsystem of AGORA2 Staphylococcus aureus M1367, a genome-scale metabolic model of Staphylococcus aureus M1367, version 2.01. It holds 5 reactions and 5 genes.

- CoA + H+ + Hydroxymethylglutaryl-CoA <-> Acetoacetyl-CoA + Acetyl-CoA + H2O in the cytosol. Hydroxymethylglutaryl CoA synthase (EC 2.3.3.10), encoded by U7Y_RS14415. MetaNetX MNXR100660.
- ATP + (R)-mevalonate -> (R)-5-phosphonatomevalonate(3-) + ADP + H+ in the cytosol. Mevalonate Kinase (ATP) Cytosol, encoded by U7Y_RS04470. MetaNetX MNXR3507.
- (R)-5-phosphonatomevalonate(3-) + ATP -> (R)-5-Diphosphomevalonate + ADP in the cytosol. Phosphomevalonate Kinase, Cytosol, encoded by U7Y_RS04480. MetaNetX MNXR69766.
- (R)-5-Diphosphomevalonate + ATP -> ADP + CO2 + Isopentenyl diphosphate + phosphate in the cytosol. Diphosphomevalonate Decarboxylase, Cytosol, encoded by U7Y_RS04475. MetaNetX MNXR68753.
- Isopentenyl diphosphate <-> Dimethylallyl diphosphate in the cytosol. Isopentenyl-Diphosphate D-Isomerase (EC 5.3.3.2), encoded by U7Y_RS13440. Rhea 23287; KEGG R01123; MetaNetX MNXR100796.

Genes: U7Y_RS04475, U7Y_RS14415, U7Y_RS13440, U7Y_RS04470, U7Y_RS04480